iIS312_Amastigote_20260219_4274 (ranaabarghout/kinGEMs): Nucleotide Salvage Pathway
Organism: an organism or community that the file does not name
23 reactions and 26 genes.
The model file names no subsystems; reactions are grouped by the subsystem or pathway that their identifiers have in BiGG, VMH, KEGG or MetaCyc, so a group may be only a fragment of its pathway.

reaction | equation | compartment | EC | gene rule | PMID
Adenine phosphoribosyltransferase | Adenine + 5-Phospho-alpha-D-ribose 1-diphosphate -> AMP C10H12N5O7P + Diphosphate | cytosol | 2.4.2.8, 2.4.2.7 | TCDM_01381 or TCDM_01382 | -
Guanine phosphoribosyltransferase | Guanine + 5-Phospho-alpha-D-ribose 1-diphosphate -> GMP + Diphosphate | cytosol | 2.4.2.8, 2.4.2.7, 2.4.2.22 | TCDM_01381 or TCDM_01382 | -
Guanylate kinase (GMP:ATP) | ATP C10H12N5O13P3 + GMP -> ADP C10H12N5O10P2 + GDP | cytosol | 2.7.4.8 | TCDM_04894 or TCDM_06585 | -
Adenosine kinase | Adenosine + ATP C10H12N5O13P3 -> ADP C10H12N5O10P2 + AMP C10H12N5O7P + H+ | cytosol | 2.7.1.74, 2.7.1.20 | TCDM_01513 or TCDM_02507 | -
Adenylate kinase | AMP C10H12N5O7P + ATP C10H12N5O13P3 -> 2 ADP C10H12N5O10P2 | cytosol | 2.7.4.3 | TCDM_03235 or TCDM_04158 or TCDM_08877 or TCDM_13770 or TCDM_13973 or TCDM_14420 | -
Nucleoside-diphosphate kinase (ATP:GDP) | ATP C10H12N5O13P3 + GDP -> ADP C10H12N5O10P2 + GTP | cytosol | 2.7.4.6 | TCDM_00105 or TCDM_02792 | -
Nucleoside-diphosphate kinase (ATP:UDP) | ATP C10H12N5O13P3 + UDP -> ADP C10H12N5O10P2 + UTP | cytosol | 2.7.4.6 | TCDM_00105 or TCDM_02792 | -
Nucleoside-diphosphate kinase (ATP:dUDP) | ATP C10H12N5O13P3 + DUDP -> ADP C10H12N5O10P2 + DUTP | cytosol | 2.7.4.6 | TCDM_00105 or TCDM_02792 | -
Nucleoside-diphosphate kinase (ATP:dADP) | ATP C10H12N5O13P3 + DADP -> ADP C10H12N5O10P2 + DATP | cytosol | 2.7.4.6 | TCDM_00105 or TCDM_02792 | -
Adenylate cyclase | ATP C10H12N5O13P3 -> CAMP + Diphosphate | cytosol | 4.6.1.1 | TCDM_04492 or TCDM_05518 or TCDM_06651 or TCDM_06652 or TCDM_06674 or TCDM_11064 or TCDM_13070 | -
Deoxyguanylate kinase (dGMP:ATP) | ATP C10H12N5O13P3 + DGMP -> ADP C10H12N5O10P2 + DGDP | cytosol | 2.7.4.13, 2.7.4.12, 2.7.4.8 | TCDM_04894 or TCDM_06585 | -
Nucleoside-diphosphate kinase (ATP:dGDP) | ATP C10H12N5O13P3 + DGDP -> ADP C10H12N5O10P2 + DGTP | cytosol | 2.7.4.6 | TCDM_00105 or TCDM_02792 | -
Guanine deaminase | Guanine + H2O + H+ -> Ammonium + Xanthine | cytosol | 3.5.4.3 | TCDM_04261 | -
Inosine hydrolase | H2O + Inosine -> Hypoxanthine + D-Ribose | cytosol | 3.2.2.8, 3.2.2.2, 3.2.2.1 | TCDM_00313 | -
Xanthosine hydrolase | H2O + Xanthosine -> D-Ribose + Xanthine | cytosol | 3.2.2.1 | TCDM_00313 | -
Thymidylate synthase | DUMP + 5,10-Methylenetetrahydrofolate -> 7,8-Dihydrofolate + DTMP | cytosol | 2.1.1.45 | TCDM_01885 | - Closed in the default model.
DTMP kinase | ATP C10H12N5O13P3 + DTMP -> ADP C10H12N5O10P2 + DTDP | cytosol | 2.7.4.13, 2.7.4.12, 2.7.4.9 | TCDM_07688 | -
Nucleoside-diphosphate kinase (ATP:dTDP) | ATP C10H12N5O13P3 + DTDP -> ADP C10H12N5O10P2 + DTTP | cytosol | 2.7.4.6 | TCDM_00105 or TCDM_02792 | -
Uracil phosphoribosyltransferase | 5-Phospho-alpha-D-ribose 1-diphosphate + Uracil -> Diphosphate + UMP | cytosol | 2.4.2.9 | TCDM_07304 | -
Cytidylate kinase (CMP) | ATP C10H12N5O13P3 + CMP -> ADP C10H12N5O10P2 + CDP | cytosol | 2.7.4.25, 2.7.4.14 | - | -
Nucleoside-diphosphate kinase (ATP:CDP) | ATP C10H12N5O13P3 + CDP -> ADP C10H12N5O10P2 + CTP | cytosol | 2.7.4.6 | TCDM_00105 or TCDM_02792 | -
Cytidylate kinase (dCMP) | ATP C10H12N5O13P3 + DCMP -> ADP C10H12N5O10P2 + DCDP | cytosol | 2.7.4.13, 2.7.4.14, 2.7.4.25 | - | -
Nucleoside-diphosphate kinase (ATP:dCDP) | ATP C10H12N5O13P3 + DCDP -> ADP C10H12N5O10P2 + DCTP | cytosol | 2.7.4.6 | TCDM_00105 or TCDM_02792 | -